One subsystem of AGORA2 Streptococcus parauberis KCTC 11980BP, a genome-scale metabolic model of Streptococcus parauberis KCTC 11980BP, version 2.01: 63 reactions and 32 genes.

- N-Acetyl-beta-D-mannosaminyl-1,4-N-acetyl-D- glucosaminyldiphosphoundecaprenol + 45 CDPglycerol <=> 45 CMP + 45 H+ + Prenol-45n teichoic acid in the cytosol. CDP-glycerol polyglycerophosphate glycerophosphotransferase, no gene assigned.
- 45 D-alanine + 45 ATP + Prenol-45n teichoic acid => 45 AMP + 45 H2O + 45 Diphosphate + Prenol-45n teichoic acid-alanine substituted in the cytosol. D-alanine-polyphosphoribitol ligase, encoded by RJ29_RS01400 and RJ29_RS01395 and (RJ29_RS01405 or WP_003107171.1) and RJ29_RS01410.
- Peptidoglycan polymer (n-1 subunits) + Prenol-45n teichoic acid-alanine substituted <=> glycerol teichoic acid (n=45), linked, D-ala substituted + Undecaprenyl phosphate in the cytosol. Teichoic acid D-alanine substituted export, no gene assigned.
- UDP-N-acetyl-alpha-D-glucosamine(2-) + Undecaprenyl phosphate => UMP + Undecaprenyl diphospho N-acetyl-glucosamine in the cytosol. UDP-N-acetylglucosamine:undecaprenylphosphate N-acetylglucosamine -1-phosphate transferase (EC 2.7.8.33), encoded by RJ29_RS10240.
- H2O + 30 UDP-N-acetyl-D-galactosamine(2-) + 30 UDPglucose <=> minor teichoic acid (acetylgalactosamine glucose phosphate, n=30) + 30 UDP + 30 UMP in the cytosol. Minor teichoic acid synthesis (n=30), no gene assigned.
- Undecaprenyl phosphate + UDP-N-acetylmuramoyl-L-alanyl-D-glutamyl-meso-2,6-diaminopimeloyl-D-alanyl-D-alanine => Undecaprenyl-diphospho-N-acetylmuramoyl-L-alanyl-D-glutamyl-meso-2,6-diaminopimeloyl-D-alanyl-D-alanine + UMP in the cytosol. phospho-N-acetylmuramoyl-pentapeptide-transferase (meso-2,6-diaminopimelate) (EC 2.7.8.13), no gene assigned.
- UDP-N-acetyl-alpha-D-glucosamine(2-) + Undecaprenyl-diphospho-N-acetylmuramoyl-L-alanyl-D-glutamyl-meso-2,6-diaminopimeloyl-D-alanyl-D-alanine => H+ + Undecaprenyl-diphospho-N-acetylmuramoyl-(N-acetylglucosamine)-L-ala-D-glu-meso-2,6-diaminopimeloyl-D-ala-D-ala + UDP in the cytosol. UDP-N-acetylglucosamine-N-acetylmuramyl-(pentapeptide)pyrophosphoryl-undecaprenol N-acetylglucosamine transferase (EC 2.4.1.227), encoded by RJ29_RS00735 or WP_003108171.1.
- Peptidoglycan polymer (n-1 subunits) + H+ + Undecaprenyl-diphospho-N-acetylmuramoyl-(N-acetylglucosamine)-L-ala-D-glu-meso-2,6-diaminopimeloyl-D-ala-D-ala => Peptidoglycan polymer (n subunits) + CO2 + Undecaprenyl diphosphate in the cytosol. Peptidoglycan subunit synthesis, encoded by RJ29_RS06485 or WP_003108115.1 or RJ29_RS10310.
- H2O + Undecaprenyl diphosphate => H+ + phosphate + Undecaprenyl phosphate in the cytosol. undecaprenyl-diphosphatase (EC 3.6.1.27), encoded by RJ29_RS10230 or WP_003108565.1.
- Peptidoglycan polymer (n-1 subunits) + Prenol-45n teichoic acid-glucose substituted <=> glycerol teichoic acid (n=45), linked, glucose substituted + Undecaprenyl phosphate in the cytosol. Teichoic acid glucose substituted export, no gene assigned.
- Peptidoglycan polymer (n-1 subunits) + Prenol-45n teichoic acid <=> glycerol teichoic acid (n=45), linked, unsubstituted + Undecaprenyl phosphate in the cytosol. Teichoic acid unsubstituted export, no gene assigned.
- Prenol-45n teichoic acid + 45 UDPglucose <=> 45 H+ + Prenol-45n teichoic acid-glucose substituted + 45 UDP in the cytosol. Polyglycerol-phosphate alpha-glucosyltransferase, encoded by WP_004234271.1.
- Ethanolamine => Acetaldehyde + Ammonium in the cytosol. Ethanolamine ammonia-lyase (EC 4.3.1.7), encoded by WP_003108970.1 or RJ29_RS09960.
- Acetyl-CoA + D-Glucosamine 1-phosphate => N-Acetyl-D-glucosamine 1-phosphate + CoA + H+ in the cytosol. glucosamine-1-phosphate N-acetyltransferase (EC 2.3.1.157), encoded by 1260132.3.710_5_4.peg.
- Glycerol 3-phosphate + fa6coa,Iso-C16:0 CoA Isohexadecanoyl-CoA <=> 1-hexadecanoyl-sn-glycerol 3-phosphate + CoA in the cytosol. Hexadecanoyl(palmitoyl)-glycerol-3-phosphate O-acyltransferase, encoded by WP_037619621.1 or (RJ29_RS02050 and RJ29_RS10030).
- 1,2-Diisoheptadecanoyl-sn-glycerol + UDPglucose <=> H+ + Monoglucosyl-1,2 diisoheptadecanoylglycerol + UDP in the cytosol. isoheptadecanoyl-UDP-glucosyltransferase (monoglucosyl), no gene assigned.
- Monoglucosyl-1,2 diisoheptadecanoylglycerol + UDPglucose <=> Diglucosyl-1,2 diisoheptadecanoylglycerol + H+ + UDP in the cytosol. isoheptadecanoyl-UDP-glucosyltransferase (diglucosyl), no gene assigned.
- 24 CDPglycerol + Diglucosyl-1,2 diisoheptadecanoylglycerol <=> 24 CMP + 24 H+ + Isoheptadecanoyllipoteichoic acid (n=24), linked, unsubstituted in the cytosol. isoheptadecanoyl-lipoteichoic acid synthesis (n=24), linked, unsubstituted (EC 2.7.8.12), no gene assigned.
- Isoheptadecanoyllipoteichoic acid (n=24), linked, unsubstituted + 24 UDPglucose <=> 24 H+ + Isoheptadecanoyllipoteichoic acid (n=24), linked, glucose substituted + 24 UDP in the cytosol. Isoheptadecanoyl-lipoteichoic acid synthesis n=24 linked glucose substituted, encoded by WP_004234271.1.
- 24 D-alanine + 24 ATP + Isoheptadecanoyllipoteichoic acid (n=24), linked, unsubstituted => 24 AMP + 24 H2O + Isoheptadecanoyllipoteichoic acid (n=24), linked, D-alanine substituted + 24 Diphosphate in the cytosol. Isoheptadecanoyl-lipoteichoic acid synthesis n=24 unlinked D-alanine substituted, encoded by RJ29_RS01410.
- Isoheptadecanoyllipoteichoic acid (n=24), linked, unsubstituted + 24 UDP-N-acetyl-alpha-D-glucosamine(2-) <=> 24 H+ + Isoheptadecanoyllipoteichoic acid (n=24), linked, N-acetyl-D-glucosamine + 24 UDP in the cytosol. isoheptadecanoyl-lipoteichoic acid synthesis (n=24), linked, N-acetylglucosamine substituted (EC 2.7.8.-), encoded by RJ29_RS10240.
- dTDP-4-oxo-2,6-dideoxy-D-glucose <=> dTDP-4-oxo-2,6-dideoxy-L-mannose in the cytosol. dTDP-4-oxo-2,6-dideoxy-D-glucose 3,5-epimerase, encoded by RJ29_RS01985.
- dTDP-4-oxo-2,6-dideoxy-alpha-D-glucose <=> dTDP-4-oxo-2,6-dideoxy-L-glucose in the cytosol. dTDP-4-oxo-2,6-dideoxy-L-glucose epimerase, encoded by RJ29_RS01985.
- D-Glucosamine 1-phosphate <=> D-Glucosamine 6-phosphate in the cytosol. phosphoglucosamine mutase (EC 5.4.2.10), encoded by 1260132.3.325_3.peg.
- Glycerol 3-phosphate + Stearoyl-CoA (n-C18:0CoA) => 1-octadecanoyl-sn-glycerol 3-phosphate + CoA in the cytosol. Stearoyl-glycerol-3-phosphate O-acyltransferase, encoded by WP_037619621.1 or (RJ29_RS10030 and RJ29_RS02050).
- 1,2-Diacyl-sn-glycerol (dioctadecanoyl, n-C18:0) + UDPglucose => H+ + Monoglucosyl-1,2 distearoylglycerol + UDP in the cytosol. Stearoyl-UDP-glucosyltransferase monoglucosyl, no gene assigned.
- Monoglucosyl-1,2 distearoylglycerol + UDPglucose => Diglucosyl-1,2 distearoylglycerol + H+ + UDP in the cytosol. Stearoyl-UDP-glucosyltransferase diglucosyl, no gene assigned.
- 24 CDPglycerol + Diglucosyl-1,2 distearoylglycerol <=> 24 CMP + 24 H+ + Stearoyllipoteichoic acid (n=24), linked, unsubstituted in the cytosol. stearoyl-lipoteichoic acid synthesis (n=24), linked, unsubstituted (EC 2.7.8.12), no gene assigned.
- Stearoyllipoteichoic acid (n=24), linked, unsubstituted + 24 UDPglucose <=> 24 H+ + Stearoyllipoteichoic acid (n=24), linked, glucose substituted + 24 UDP in the cytosol. Stearoyl-lipoteichoic acsd synthesis n=24 linked glucose substituted, encoded by WP_004234271.1.
- 24 D-alanine + 24 ATP + Stearoyllipoteichoic acid (n=24), linked, unsubstituted => 24 AMP + 24 H2O + 24 Diphosphate + Stearoyllipoteichoic acid (n=24), linked, D-alanine substituted in the cytosol. Stearoyl-lipoteichoic acid synthesis n=24 unlinked D-alanine substituted, encoded by RJ29_RS01410.
- Stearoyllipoteichoic acid (n=24), linked, unsubstituted + 24 UDP-N-acetyl-alpha-D-glucosamine(2-) <=> 24 H+ + Stearoyllipoteichoic acid (n=24), linked, N-acetyl-D-glucosamine + 24 UDP in the cytosol. stearoyl-lipoteichoic acid synthesis (n=24), linked, N-acetylglucosamine substituted (EC 2.7.8.-), encoded by RJ29_RS10240.
- Glycerol 3-phosphate + Tetradecanoyl-CoA (n-C14:0CoA) <=> 1-tetradecanoyl-sn-glycerol 3-phosphate + CoA in the cytosol. Tetradecanoyl-CoA(myristoyl)-glycerol-3-phosphate O-acyltransferase, encoded by WP_037619621.1 or (RJ29_RS10030 and RJ29_RS02050).
- dTDP-4-dehydro-6-deoxy-alpha-D-glucose(2-) => dTDP-4-dehydro-6-deoxy-L-mannose(2-) in the cytosol. DTDP-4-Dehydrorhamnose 3, 5-Epimerase (EC 5.1.3.13), encoded by WP_003108262.1 or RJ29_RS01555.
- 24 CDPglycerol + Diglucosyl-1,2 dianteisoheptadecanoylglycerol <=> Anteisoheptadecanoyllipoteichoic acid (n=24), linked, unsubstituted + 24 CMP + 24 H+ in the cytosol. anteisoheptadecanoyl-lipoteichoic acid synthesis (n=24), linked, unsubstituted (EC 2.7.8.12), no gene assigned.
- Anteisoheptadecanoyllipoteichoic acid (n=24), linked, unsubstituted + 24 UDPglucose <=> Anteisoheptadecanoyllipoteichoic acid (n=24), linked, glucose substituted + 24 H+ + 24 UDP in the cytosol. Anteisoheptadecanoyl-lipoteichoic acid synthesis n=24 linked glucose substituted, encoded by WP_004234271.1.
- Anteisoheptadecanoyllipoteichoic acid (n=24), linked, unsubstituted + 24 D-alanine + 24 ATP => Anteisoheptadecanoyllipoteichoic acid (n=24), linked, D-alanine substituted + 24 AMP + 24 H2O + 24 Diphosphate in the cytosol. Anteisoheptadecanoyl-lipoteichoic acid synthesis n=24 unlinked D-alanine substituted, encoded by RJ29_RS01410.
- Anteisoheptadecanoyllipoteichoic acid (n=24), linked, unsubstituted + 24 UDP-N-acetyl-alpha-D-glucosamine(2-) <=> Anteisoheptadecanoyllipoteichoic acid (n=24), linked, N-acetyl-D-glucosamine + 24 H+ + 24 UDP in the cytosol. anteisoheptadecanoyl-lipoteichoic acid synthesis (n=24), linked, N-acetylglucosamine substituted (EC 2.7.8.-), encoded by RJ29_RS10240.
- Myristoyllipoteichoic acid (n=24), linked, unsubstituted + 24 UDPglucose <=> 24 H+ + Myristoyllipoteichoic acid (n=24), linked, glucose substituted + 24 UDP in the cytosol. Myristoyl-lipoteichoic acid synthesis n=24 linked glucose substituted, encoded by WP_004234271.1.
- Palmitoyllipoteichoic acid (n=24), linked, unsubstituted + 24 UDPglucose <=> 24 H+ + Palmitoyllipoteichoic acid (n=24), linked, glucose substituted + 24 UDP in the cytosol. Palmitoyl-lipoteichoic acid synthesis n=24 linked glucose substituted, encoded by WP_004234271.1.
- Anteisopentadecanoyllipoteichoic acid (n=24), linked, unsubstituted + 24 UDPglucose <=> Anteisopentadecanoyllipoteichoic acid (n=24), linked, glucose substituted + 24 H+ + 24 UDP in the cytosol. Anteisopentadecanoyl-lipoteichoic acid synthesis n=24 linked glucose substituted, encoded by WP_004234271.1.
- Isotetradecanoyllipoteichoic acid (n=24), linked, unsubstituted + 24 UDPglucose <=> 24 H+ + Isotetradecanoyllipoteichoic acid (n=24), linked, glucose substituted + 24 UDP in the cytosol. Isotetradecanoyl-lipoteichoic acid synthesis n=24 linked glucose substituted, encoded by WP_004234271.1.
- Isopentadecanoyllipoteichoic acid (n=24), linked, unsubstituted + 24 UDPglucose <=> 24 H+ + Isopentadecanoyllipoteichoic acid (n=24), linked, glucose substituted + 24 UDP in the cytosol. Isopentadecanoyl-lipoteichoic acid synthesis n=24 linked glucose substituted, encoded by WP_004234271.1.
- Isohexadecanoyllipoteichoic acid (n=24), linked, unsubstituted + 24 UDPglucose <=> 24 H+ + Isohexadecanoyllipoteichoic acid (n=24), linked, glucose substituted + 24 UDP in the cytosol. Isohexadecanoyl-lipoteichoic acid synthesis n=24 linked glucose substituted, encoded by WP_004234271.1.
- 24 D-alanine + 24 ATP + Myristoyllipoteichoic acid (n=24), linked, unsubstituted => 24 AMP + 24 H2O + Myristoyllipoteichoic acid (n=24), linked, D-alanine substituted + 24 Diphosphate in the cytosol. Myristoyl-lipoteichoic acid synthesis n=24 unlinked D-alanine substituted, encoded by RJ29_RS01410.
- 24 D-alanine + 24 ATP + Palmitoyllipoteichoic acid (n=24), linked, unsubstituted => 24 AMP + 24 H2O + Palmitoyllipoteichoic acid (n=24), linked, D-alanine substituted + 24 Diphosphate in the cytosol. Palmitoyl-lipoteichoic acid synthesis n=24 unlinked D-alanine substituted, encoded by RJ29_RS01410.
- Anteisopentadecanoyllipoteichoic acid (n=24), linked, unsubstituted + 24 D-alanine + 24 ATP => Anteisopentadecanoyllipoteichoic acid (n=24), linked, D-alanine substituted + 24 AMP + 24 H2O + 24 Diphosphate in the cytosol. Anteisopentadecanoyl-lipoteichoic acid synthesis n=24 unlinked D-alanine substituted, encoded by RJ29_RS01410.
- 24 D-alanine + 24 ATP + Isotetradecanoyllipoteichoic acid (n=24), linked, unsubstituted => 24 AMP + 24 H2O + Isotetradecanoyllipoteichoic acid (n=24), linked, D-alanine substituted + 24 Diphosphate in the cytosol. Isotetradecanoyl-lipoteichoic acid synthesis n=24 unlinked D-alanine substituted, encoded by RJ29_RS01410.
- 24 D-alanine + 24 ATP + Isopentadecanoyllipoteichoic acid (n=24), linked, unsubstituted => 24 AMP + 24 H2O + Isopentadecanoyllipoteichoic acid (n=24), linked, D-alanine substituted + 24 Diphosphate in the cytosol. Isopentadecanoyl-lipoteichoic acid synthesis n=24 unlinked D-alanine substituted, encoded by RJ29_RS01410.
- 24 D-alanine + 24 ATP + Isohexadecanoyllipoteichoic acid (n=24), linked, unsubstituted => 24 AMP + 24 H2O + Isohexadecanoyllipoteichoic acid (n=24), linked, D-alanine substituted + 24 Diphosphate in the cytosol. Isohexadecanoyl-lipoteichoic acid synthesis n=24 unlinked D-alanine substituted, encoded by RJ29_RS01410.
- Myristoyllipoteichoic acid (n=24), linked, unsubstituted + 24 UDP-N-acetyl-alpha-D-glucosamine(2-) <=> 24 H+ + Myristoyllipoteichoic acid (n=24), linked, N-acetyl-D-glucosamine + 24 UDP in the cytosol. myristoyl-lipoteichoic acid synthesis (n=24), linked, N-acetylglucosamine substituted (EC 2.7.8.-), encoded by RJ29_RS10240.
- Palmitoyllipoteichoic acid (n=24), linked, unsubstituted + 24 UDP-N-acetyl-alpha-D-glucosamine(2-) <=> 24 H+ + Palmitoyllipoteichoic acid (n=24), linked, N-acetyl-D-glucosamine + 24 UDP in the cytosol. palmitoyl-lipoteichoic acid synthesis (n=24), linked, N-acetylglucosamine substituted (EC 2.7.8.-), encoded by RJ29_RS10240.
- Anteisopentadecanoyllipoteichoic acid (n=24), linked, unsubstituted + 24 UDP-N-acetyl-alpha-D-glucosamine(2-) <=> Anteisopentadecanoyllipoteichoic acid (n=24), linked, N-acetyl-D-glucosamine + 24 H+ + 24 UDP in the cytosol. anteisopentadecanoyl-lipoteichoic acid synthesis (n=24), linked, N-acetylglucosamine substituted (EC 2.7.8.-), encoded by RJ29_RS10240.
- Isotetradecanoyllipoteichoic acid (n=24), linked, unsubstituted + 24 UDP-N-acetyl-alpha-D-glucosamine(2-) <=> 24 H+ + Isotetradecanoyllipoteichoic acid (n=24), linked, N-acetyl-D-glucosamine + 24 UDP in the cytosol. isotetradecanoyl-lipoteichoic acid synthesis (n=24), linked, N-acetylglucosamine substituted (EC 2.7.8.-), encoded by RJ29_RS10240.
- Isopentadecanoyllipoteichoic acid (n=24), linked, unsubstituted + 24 UDP-N-acetyl-alpha-D-glucosamine(2-) <=> 24 H+ + Isopentadecanoyllipoteichoic acid (n=24), linked, N-acetyl-D-glucosamine + 24 UDP in the cytosol. isopentadecanoyl-lipoteichoic acid synthesis (n=24), linked, N-acetylglucosamine substituted (EC 2.7.8.-), encoded by RJ29_RS10240.
- Isohexadecanoyllipoteichoic acid (n=24), linked, unsubstituted + 24 UDP-N-acetyl-alpha-D-glucosamine(2-) <=> 24 H+ + Isohexadecanoyllipoteichoic acid (n=24), linked, N-acetyl-D-glucosamine + 24 UDP in the cytosol. isohexadecanoyl-lipoteichoic acid synthesis (n=24), linked, N-acetylglucosamine substituted (EC 2.7.8.-), encoded by RJ29_RS10240.
- Undecaprenyl-diphospho-N-acetylmuramoyl-L-alanyl-gamma-D-glutamyl-L-lysyl-D-alanyl-D-alanine + UDP-N-acetyl-alpha-D-glucosamine(2-) => H+ + Undecaprenyl-diphospho-N-acetylmuramoyl-(N-acetylglucosamine)-L-alanyl-gamma-D-glutamyl-L-lysyl-D-alanyl-D-alanine + UDP in the cytosol. UDP-N-acetylglucosamine-N-acetylmuramyl-(pentapeptide)pyrophosphoryl-undecaprenol N-acetylglucosamine transferase (EC 2.4.1.227), encoded by RJ29_RS00735 or WP_003108171.1.
- H+ + NADPH + UDP-N-acetyl-3-O-(1-carboxyvinyl)-D-glucosamine => NADP+ + UDP-N-acetylmuramate in the cytosol. UDP-N-acetylenolpyruvoylglucosamine reductase (EC 1.1.1.158), encoded by RJ29_RS08370 or WP_003108045.1.
- L-alanine + ATP + UDP-N-acetylmuramate => ADP + H+ + phosphate + UDP-N-acetylmuramoyl-L-alanine in the cytosol. UDP-N-acetylmuramoyl-L-alanine synthetase (EC 6.3.2.8), encoded by RJ29_RS03050.
- ATP + D-Glutamate + UDP-N-acetylmuramoyl-L-alanine => ADP + H+ + phosphate + UDP-N-acetylmuramoyl-L-alanyl-D-glutamate in the cytosol. UDP-N-acetylmuramoyl-L-alanyl-D-glutamate synthetase (EC 6.3.2.9), encoded by RJ29_RS00730.
- ATP + L-lysine + UDP-N-acetylmuramoyl-L-alanyl-D-glutamate <=> ADP + H+ + phosphate + UDP-N-acetylmuramoyl-L-alanyl-alpha-D-glutamyl-L-lysine in the cytosol. UDP-N-acetylmuramoyl-L-alanyl-D-glutamate:L-lysine ligase, encoded by WP_004235118.1 or RJ29_RS07470.
- meso-2,6-Diaminoheptanedioate + ATP + UDP-N-acetylmuramoyl-L-alanyl-D-glutamate => ADP + H+ + phosphate + UDP-N-acetylmuramoyl-L-alanyl-D-gamma-glutamyl-meso-2,6-diaminopimelate in the cytosol. UDP-N-acetylmuramoyl-L-alanyl-D-glutamyl-meso-2,6-diaminopimelate synthetase (EC 6.3.2.13), no gene assigned.
- D-Alanyl-D-alanine + ATP + UDP-N-acetylmuramoyl-L-alanyl-D-gamma-glutamyl-meso-2,6-diaminopimelate => ADP + H+ + phosphate + UDP-N-acetylmuramoyl-L-alanyl-D-glutamyl-meso-2,6-diaminopimeloyl-D-alanyl-D-alanine in the cytosol. UDP-N-acetylmuramoyl-L-alanyl-D-glutamyl-meso-2,6-diaminopimeloyl-D-alanyl-D-alanine synthetase (EC 6.3.2.15), encoded by WP_003108190.1.
- Farnesyl diphosphate + 8 Isopentenyl diphosphate => 8 Diphosphate + Undecaprenyl diphosphate in the cytosol. Undecaprenyl diphosphate synthase (EC 2.5.1.31), encoded by RJ29_RS05825.

Genes: RJ29_RS10240, RJ29_RS01400, RJ29_RS01395, RJ29_RS01405, WP_003107171.1, RJ29_RS01410, WP_004235118.1, RJ29_RS07470, WP_003108970.1, RJ29_RS09960, 1260132.3.710_5_4.peg, WP_037619621.1, RJ29_RS02050, RJ29_RS10030, RJ29_RS01985, RJ29_RS06485, WP_003108115.1, RJ29_RS10310, 1260132.3.325_3.peg, WP_004234271.1, WP_003108262.1, RJ29_RS01555, RJ29_RS00735, WP_003108171.1, RJ29_RS00730, RJ29_RS03050, RJ29_RS08370, WP_003108045.1, RJ29_RS10230, WP_003108565.1, RJ29_RS05825, WP_003108190.1

Subsystem: Cell wall biosynthesis